# Terpenoid backbone biosynthesis - Planococcus sp. 11815
KEGG pathway plao00900
Organism: Planococcus sp. 11815 (Prokaryotes > Bacteria > Bacilli > Planococcus)
Derived from the reference map by orthology, which does not show that the pathway is active here.
Only part of this genome's gene assignments is listed here.
Class: Metabolism > Metabolism of terpenoids and polyketides

[Reactions]
2-C-Methyl-D-erythritol 2,4-cyclodiphosphate => 1-Hydroxy-2-methyl-2-butenyl 4-diphosphate. 2-C-Methyl-D-erythritol 2,4-cyclodiphosphate + 2 Reduced ferredoxin <=> 1-Hydroxy-2-methyl-2-butenyl 4-diphosphate + H2O + 2 Oxidized ferredoxin (R08689, EC 1.17.7.1). Catalysed by (E)-4-hydroxy-3-methylbut-2-enyl-diphosphate synthase: ispG (M1Q06_07795).
2-C-Methyl-D-erythritol 2,4-cyclodiphosphate => 1-Hydroxy-2-methyl-2-butenyl 4-diphosphate. 1-Hydroxy-2-methyl-2-butenyl 4-diphosphate + H2O + Oxidized flavodoxin <=> 2-C-Methyl-D-erythritol 2,4-cyclodiphosphate + Reduced flavodoxin (R10859, EC 1.17.7.3). Catalysed by (E)-4-hydroxy-3-methylbut-2-enyl-diphosphate synthase: ispG.
